pyridoxal 5'-phosphate salvage II (plants) in an organism or community that the file does not name
Subsystem of Model Exported from COBRA Toolbox (duartetorreserick/Genome-scale_metabolic_reconstruction), a genome-scale metabolic model of an organism or community that the file does not name. It holds 3 reactions and 2 genes.
The model file names no subsystems; reactions are grouped by the subsystem or pathway that their identifiers have in BiGG, VMH, KEGG or MetaCyc, so a group may be only a fragment of its pathway.

- H2O + pyridoxamine 5'-phosphate -> phosphate + pyridoxamine in the cytosol. pyridoxamine-5'-phosphate phosphohydrolase (EC 3.1.3.74), no gene assigned. Rhea 25137; KEGG R02494.
- H2O + pyridoxine 5'-phosphate -> phosphate + pyridoxine in the cytosol. pyridoxine-5'-phosphate phosphohydrolase (EC 3.1.3.74), no gene assigned. Rhea 25113; KEGG R01911.
- NADP+ + pyridoxine <-> H+ + NADPH + pyridoxal in the cytosol. Pyridoxine:NADP+ 4-oxidoreductase (EC 1.1.1.65), encoded by G_PHVUL.009G049500 or G_PHVUL.006G028400. Rhea 16132; KEGG R01708.

Genes: G_PHVUL.009G049500, G_PHVUL.006G028400